Pyrimidine catabolism in Corynebacterium propinquum DSM 44285
Subsystem of AGORA 1.03 Corynebacterium propinquum DSM 44285, a genome-scale metabolic model of Corynebacterium propinquum DSM 44285. It holds 9 reactions and 4 genes.

1. Beta-Ureidopropionase (D-3-Amino-Isobutanoate Forming)
   3-Ureidoisobutyrate + H2O + 2 H+ => D-3-Amino-isobutanoate + CO2 + Ammonium  (cytosol)
   Genes: g.29586.CDS.2201

2. Deoxycytidine Deaminase, EC 3.5.4.5
   Deoxycytidine + H2O + H+ => Deoxyuridine + Ammonium  (cytosol)
   Genes: g.29586.CDS.2005

3. DUTP Diphosphatase, EC 3.6.1.-, 3.6.1.23, 3.6.1.9
   dUTP + H2O => dUMP + H+ + Diphosphate  (cytosol)
   Genes: g.29586.CDS.95 or g.29586.CDS.24

4. 5-Nucleotidase (dUMP), EC 3.1.3.5, 3.1.3.89
   dUMP + H2O => Deoxyuridine + phosphate  (cytosol)

5. 5-Nucleotidase (UMP), EC 3.1.3.5
   H2O + UMP => phosphate + Uridine  (cytosol)

6. 5-Nucleotidase (CMP), EC 3.1.3.5, 3.1.3.91
   CMP + H2O => Cytidine + phosphate  (cytosol)

7. Cytidine Deaminase, EC 3.5.4.5
   Cytidine + H2O + H+ => Ammonium + Uridine  (cytosol)
   Genes: g.29586.CDS.2005

8. 5-Nucleotidase (dTMP), EC 3.1.3.35, 3.1.3.5, 3.1.3.89
   dTMP + H2O => phosphate + Thymidine  (cytosol)

9. B-Ureidopropionase, EC 3.5.1.6
   N-carbamoyl-beta-alaninate + H2O + 2 H+ => beta-alanine + CO2 + Ammonium  (cytosol)
   Genes: g.29586.CDS.2201

Genes: g.29586.CDS.2201, g.29586.CDS.2005, g.29586.CDS.95, g.29586.CDS.24